AGORA2 Escherichia coli KTE102: Starch and sucrose metabolism
Organism: Escherichia coli KTE102
24 reactions and 32 genes.

- cellobiose + H2O → 2 D-glucose in the cytosol. 1,4-beta-D-Glucan glucohydrolase (EC 3.2.1.21), encoded by WP_000871512.1.
- H2O + alpha-Methyl-D-glucoside ⇌ D-glucose + methanol in the cytosol. beta-glucosidase (methyl-alpha-D-glucoside) (EC 3.2.1.21), encoded by WP_000871512.1.
- H2O + beta-Methylglucoside ⇌ D-glucose + methanol in the cytosol. beta-glucosidase (EC 3.2.1.21), encoded by WP_000871512.1.
- 2 Sucrose ⇌ 1F-beta-D-Fructosylsucrose + D-glucose in the cytosol. Sucrose:sucrose 1F-beta-D-fructosyltransferase, encoded by WP_001297200.1 or A1WO_RS11635.
- ATP + cellobiose → 6-Phospho-beta-D-glucosyl-(1,4)-D-glucose + ADP + H+ in the cytosol. beta-glucoside kinase, cellobiose kinase, encoded by WP_001116551.1 or A1WO_RS10795.
- ADP alpha-D-glucoside(2-) → ADP + Glycogen + H+ in the cytosol. glycogen synthase (ADPGlc) (EC 2.4.1.21), encoded by A1WO_RS21235.
- Glycogen + phosphate → D-Glucose 1-phosphate in the cytosol. glycogen phosphorylase, encoded by (WP_000081909.1 or A1WO_RS21295) or (A1WO_RS21240 or WP_016243953.1).
- 3-Phospho-D-glyceroyl phosphate + D-Glucose 1-phosphate ⇌ 3-Phospho-D-glycerate + Alpha-D-Glucose 1,6-bisphosphate in the cytosol. 3 phospho D glyceroyl phosphate alpha D glucose 1 phosphate 6 phosphotransferase, encoded by A1WO_RS18665.
- maltopentaose + phosphate ⇌ D-Glucose 1-phosphate + Maltotetraose in the cytosol. Maltodextrin phosphorylase (maltopentaose) (EC 2.4.1.1), encoded by WP_000081909.1 or A1WO_RS21295.
- Maltohexaose + phosphate ⇌ D-Glucose 1-phosphate + maltopentaose in the cytosol. Maltodextrin phosphorylase (maltohexaose) (EC 2.4.1.1), encoded by A1WO_RS21295 or WP_000081909.1.
- maltoheptaose + phosphate ⇌ D-Glucose 1-phosphate + Maltohexaose in the cytosol. Maltodextrin phosphorylase (maltoheptaose) (EC 2.4.1.1), encoded by WP_000081909.1 or A1WO_RS21295.
- Maltose + Maltohexaose → D-glucose + maltoheptaose in the cytosol. Amylomaltase (maltohexaose) (EC 2.4.1.25), encoded by A1WO_RS21300.
- Maltose + maltopentaose → D-glucose + Maltohexaose in the cytosol. Amylomaltase (maltopentaose) (EC 2.4.1.25), encoded by A1WO_RS21300.
- Maltose + Maltotetraose → D-glucose + maltopentaose in the cytosol. Amylomaltase (maltotetraose) (EC 2.4.1.25), encoded by A1WO_RS21300.
- H2O + Maltose 6-phosphate → D-Glucose 6-phosphate + D-glucose in the cytosol. maltose-6-phosphate hydrolase (EC 3.2.1.122), no gene assigned.
- D-Glucose 6-phosphate + UDPglucose → H+ + alpha,alpha-Trehalose 6-phosphate + UDP in the cytosol. alpha,alpha-trehalose-phosphate synthase (UDP-forming) (EC 2.4.1.15), encoded by A1WO_RS06720.
- H2O + alpha,alpha-Trehalose 6-phosphate → D-Glucose 6-phosphate + D-glucose in the cytosol. trehalose-6-phosphate hydrolase (EC 3.2.1.93), encoded by A1WO_RS16605.
- H2O + alpha,alpha-Trehalose 6-phosphate → phosphate + Trehalose in the cytosol. trehalose-phosphatase (EC 3.1.3.12), encoded by A1WO_RS06715 or WP_001295645.1.
- Trehalose ⇌ Maltose in the cytosol. maltose trehalose isomerase (EC 5.4.99.16), encoded by A1WO_RS01810 or WP_000064234.1.
- Maltose + maltotriose → D-glucose + Maltotetraose in the cytosol. Amylomaltase (maltotriose) (EC 2.4.1.25), encoded by A1WO_RS21300.
- H2O + Maltose → 2 D-glucose in the cytosol. Alpha-Glucosidase (EC 3.2.1.20), encoded by (WP_001313395.1 or WP_016245111.1 or A1WO_RS19995 or WP_016244082.1) or A1WO_RS14360 or A1WO_RS12640.
- Acetyl-CoA + Maltose ⇌ Acetyl-maltose + CoA in the cytosol. maltose O-acetyltransferase (EC 2.3.1.79), encoded by A1WO_RS14070 or WP_000102569.1.
- H2O + Trehalose → 2 D-glucose in the cytosol. Alpha, Alpha-Trehalase (EC 3.2.1.28), encoded by (A1WO_RS10180 or WP_000841714.1) or A1WO_RS20805 or (WP_000945878.1 or A1WO_RS08465).
- H2O + UDPglucose → D-Glucose 1-phosphate + 2 H+ + UMP in the cytosol. UDPglucose Pyrophosphohydrolase (EC 3.6.1.45, 3.6.1.8, 3.6.1.9), encoded by A1WO_RS13965.

Genes: A1WO_RS21300, WP_000871512.1, WP_001116551.1, A1WO_RS10795, A1WO_RS18665, WP_000081909.1, A1WO_RS21295, A1WO_RS21240, WP_016243953.1, A1WO_RS21235, WP_001313395.1, WP_016245111.1, A1WO_RS19995, WP_016244082.1, A1WO_RS14360, A1WO_RS12640, A1WO_RS14070, WP_000102569.1, A1WO_RS01810, WP_000064234.1, WP_001297200.1, A1WO_RS11635, A1WO_RS16605, A1WO_RS06715, WP_001295645.1, A1WO_RS06720, A1WO_RS10180, WP_000841714.1, A1WO_RS20805, WP_000945878.1, A1WO_RS08465, A1WO_RS13965